n-Phenylalkanoic acid degradation in Francisella tularensis subsp. novicida U112
Subsystem of Francisella tularensis subsp. novicida U112 SEED model (ModelSEED/ProjectNotebooks), a genome-scale metabolic model of Francisella tularensis subsp. novicida U112. It holds 8 reactions and 3 genes.

1. Palmitate:CoA ligase (AMP-forming) (rxn00947), EC 6.2.1.3
   ATP + CoA + H+ + Palmitate => PPi + AMP + Palmitoyl-CoA  (cytosol)
   Genes: peg.1255 or peg.1409

2. myristoyl-CoA:acetylCoA C-myristoyltransferase (rxn02804), EC 2.3.1.16
   Acetyl-CoA + Myristoyl-CoA <=> CoA + 3-Oxopalmitoyl-CoA  (cytosol)
   Genes: peg.1412

3. Hexanoyl-CoA:acetyl-CoA C-acyltransferase (rxn03248), EC 2.3.1.16
   Acetyl-CoA + Hexanoyl-CoA <=> CoA + 3-Oxooctanoyl-CoA  (cytosol)
   Genes: peg.1412

4. Acetyl-CoA:acetyl-CoA C-acetyltransferase (rxn00874), EC 2.3.1.9
   Acetyl-CoA + Butyryl-CoA <=> CoA + 3-Oxohexanoyl-CoA  (cytosol)
   Genes: peg.1412

5. Decanoyl-CoA:acetyl-CoA C-acyltransferase (rxn03243), EC 2.3.1.16
   Acetyl-CoA + Decanoyl-CoA <=> CoA + 3-Oxododecanoyl-CoA  (cytosol)
   Genes: peg.1412

6. Lauroyl-CoA:acetyl-CoA C-acyltransferase (rxn06510), EC 2.3.1.16
   Acetyl-CoA + Lauroyl-CoA <=> CoA + 3-Oxotetradecanoyl-CoA  (cytosol)
   Genes: peg.1412

7. Acetyl-CoA:acetyl-CoA C-acetyltransferase (rxn00178), EC 2.3.1.9
   2 Acetyl-CoA <=> CoA + Acetoacetyl-CoA  (cytosol)
   Genes: peg.1412

8. Octanoyl-CoA:acetyl-CoA C-acyltransferase (rxn02680), EC 2.3.1.16
   Acetyl-CoA + Octanoyl-CoA <=> CoA + 3-Oxodecanoyl-CoA  (cytosol)
   Genes: peg.1412

Genes: peg.1255, peg.1409, peg.1412